Exchange/demand reaction in Streptococcus agalactiae LMG 15092
Subsystem of AGORA2 Streptococcus agalactiae LMG 15092, a genome-scale metabolic model of Streptococcus agalactiae LMG 15092, version 2.01. It holds 475 reactions and 119 genes.

1. Demand for ATP, Cytosolic
   ATP + Water => ADP + proton + hydrogenphosphate  (cytosol)

2. DNA replication
   => DNA replication  (cytosol)
   Genes: SAG0088_RS113190 and unknown gene and SAG0088_RS120545 and SAG0088_RS118240 and SAG0088_RS119760 and SAG0088_RS112435 and (QOR44_RS07790 [WP_000351869.1] or SAG0088_RS120450) and SAG0088_RS111890 and SAG0088_RS112350 and SAG0088_RS121395 and (WP_000221690.1 or SAG0088_RS120455) and SAG0088_RS120330 and SAG0088_RS114815 and unknown gene and SAG0088_RS116415 and (SAG0088_RS119855 or WP_001152975.1) and (WP_000246611.1 or SAG0088_RS114080) and SAG0088_RS112345 and SAG0088_RS117005 and (WP_000734873.1 or SAG0088_RS117320) and (QOR44_RS03030 [WP_001106189.1] or SAG0088_RS121570 or gyrB [WP_000134196.1]) and (dnaA [WP_000138202.1] or SAG0088_RS121390) and SAG0088_RS116110

3. Protein biosynthesis
   => Protein biosynthesis  (cytosol)
   Genes: SAG0088_RS120820 and SAG0088_RS116290 and SAG0088_RS114320 and SAG0088_RS113610 and SAG0088_RS111885 and SAG0088_RS116855 and SAG0088_RS113410 and unknown gene and SAG0088_RS114280 and SAG0088_RS114740 and SAG0088_RS116825 and SAG0088_RS113550 and SAG0088_RS112085 and SAG0088_RS113930 and SAG0088_RS113545 and SAG0088_RS116750 and SAG0088_RS121190 and SAG0088_RS120075 and SAG0088_RS116900 and (fmt [WP_000163893.1] or SAG0088_RS118235) and SAG0088_RS111420 and SAG0088_RS114310 and SAG0088_RS117490 and SAG0088_RS114270 and SAG0088_RS111445 and SAG0088_RS114355 and SAG0088_RS112075 and SAG0088_RS114345 and SAG0088_RS113620 and SAG0088_RS114300 and SAG0088_RS114275 and SAG0088_RS114365 and SAG0088_RS114350 and SAG0088_RS113095 and SAG0088_RS114390 and SAG0088_RS117565 and unknown gene and SAG0088_RS120615 and SAG0088_RS119995 and SAG0088_RS116480 and SAG0088_RS121340 and SAG0088_RS120815 and SAG0088_RS117100 and SAG0088_RS114315 and SAG0088_RS119805 and SAG0088_RS113925 and SAG0088_RS121205 and SAG0088_RS114335 and SAG0088_RS112080 and SAG0088_RS114395 and SAG0088_RS114295 and SAG0088_RS114290 and SAG0088_RS113670 and (SAG0088_RS114340 or SAG0088_RS115045) and SAG0088_RS111895 and SAG0088_RS114330 and SAG0088_RS114965 and SAG0088_RS114370 and SAG0088_RS115205 and SAG0088_RS111470 and SAG0088_RS114305 and SAG0088_RS117330 and SAG0088_RS120810 and SAG0088_RS114360 and SAG0088_RS120195 and SAG0088_RS120785 and SAG0088_RS120190 and SAG0088_RS117875 and SAG0088_RS114285 and SAG0088_RS114405 and SAG0088_RS113085 and SAG0088_RS120005 and SAG0088_RS116000 and SAG0088_RS120935 and SAG0088_RS111475 and SAG0088_RS120805 and SAG0088_RS114325

4. RNA transcription
   => RNA transcription  (cytosol)
   Genes: unknown genes and SAG0088_RS113695 and SAG0088_RS116420 and SAG0088_RS116435 and SAG0088_RS116440 and SAG0088_RS113760 and SAG0088_RS117890 and SAG0088_RS117885 and (WP_000754611.1 or SAG0088_RS117830) and SAG0088_RS114400 and (SAG0088_RS117315 or rpoD [WP_000818341.1]) and SAG0088_RS119610

Boundary reactions, cytosol, leaves the system: 5-deoxyribose; 5-Methylthio-D-ribose; Hydroquinone; Sodium; Biotin; 5-Deoxyadenosine; teichuronic acid (GlcA + GalNac, 45 repeating unit).

Boundary reactions, cytosol, both ways: 4,5-dihydroxy-2,3-pentanedione; Produced biomass; Peptidoglycan polymer (n-1 subunits); Sulfur.

Boundary reactions, extracellular space, both ways: 1-hydroxy S-ibuprofen; 1-hydroxy S-ibuprofen-glucuronide; 1-OH-midazolam-glucuronide; 1-OH-midazolam; meso-2,6-Diaminoheptanedioate; 2-hydroxy-atorvastatin-acid / ortho-hydroxy-atorvastatin acid; 2-hydroxy-atorvastatin-acyl-glucuronide; 2-hydroxy-atorvastatin-lactone / ortho-hydroxy-atorvastatin lactone; 2-hydroxy-atorvastatin-lactone-glucuronide; 2-hydroxy-S-ibuprofen; 2-hydroxy S-ibuprofen-glucuronide; 2-Hydroxycarbamazepine; 2-Hydroxy Carbamazepine Glucuronide; 2-Hydroxymetronidazole; 2-Hydroxymetronidazole Glucuronide; 3-hydroxy S-ibuprofen; 3-hydroxy S-ibuprofen-glucuronide; 3-methoxy-acetaminophen; 3-Hydroxycarbamazepine; 3-Hydroxy Carbamazepine Glucuronide; 3-Hydroxydesloratadine; 3-Hydroxydesloratadine Glucuronide; 3-Hydroxy N-Desethylamiodarone (3-Hydroxy_MDEA) (M8); 3-Hydroxy N-Desethylamiodarone Glucuronide (3-Hydroxy_MDEA_Glc) (M15); 3-Hydroxymorphinan; 3-Hydroxymorphinan O-Glucuronide; 4-Amino-5-hydroxymethyl-2-methylpyrimidine; 4-Dehydroxytempol; 4-Dehydroxytempol 1-O-Glucuronide; 4-OH-midazolam-glucuronide; 4-Hydroxydiclofenac; 4-Hydroxydiclofenac Glucuronide; 4-Hydroxybenzyl Ketoprofen; 4-Hydroxybenzyl Ketoprofen Glucuronide; 4-Hydroxy Levamisole (M1); 4-Hydroxy Levamisole Glucuronide; 4-Hydroxymethamphetamine; 4-Hydroxymethamphetamine Glucuronide; 4-Hydroxypropanolol; 4-Hydroxypropranolol Glucuronide; 4-Hydroxytriazolam; 4-Hydroxy Triazolam Glucuronide; 4-Hydroxyvoriconazole; 4-Hydroxyvoriconazole Glucuronide; 4-OH-midazolam; 5-Hydroxy-Sulfapyridine; 5-Hydroxy-Sulfapyridine-O-Glucuronide; 5-hydroxy-fluvastatin; 5-hydroxy-fluvastatin-glucuronide; 6-beta-OH-gliclazide; 6-beta-OH-gliclazide-glucuronide; 6-hydroxy-fluvastatin; 6-hydroxy-fluvastatin-glucuronide; 7-Aminoclonazepam; 7-beta-OH-gliclazide; 7-beta-OH-gliclazide-glucuronide; 7-hydroxy-Efavirenz; 7-hydroxy-Efavirenz Glucuronide; 8,14-Dihydroxyefavirenz; 8,14-Dihydroxyefavirenz Glucuronide; 8-hydroxy-Efavirenz; 8-hydroxy-Efavirenz Glucuronide; chenodeoxycholate; N-Hydroxylated Phenacetin; N-Hydroxylated Phenacetin Glucuronide; R-6-Hydroxywarfarin; R-6-Hydroxywarfarin Glucuronate; R-7-Hydroxywarfarin; R-7-Hydroxy Warfarin Glucuronate; R-8-Hydroxywarfarin; R-8-Hydroxywarfarin Glucuronate; S-4-Hydroxywarfarin; S-4-Hydroxywarfarin Glucuronate; S-6-Hydroxywarfarin; S-6-Hydroxywarfarin Glucuronate; Acetate; Acetyl 4-Aminobenzoylglycine; Acetyl 4-Aminobenzoylglycine Glucuronide; Acetaldehyde; N-acetyl-D-glucosamine; acetaminophen/ paracetamol; Acetaminophen Glucuronide; Acetaminophen glucuronide; N-acetylneuraminate; (R)-Acetoin; Adenine; Adenosylcobalamin; L-alanine; L-alanyl-L-aspartate; L-alanyl-L-glutamine; L-alanyl-L-glutamate; L-alanylglycine; L-alanyl-L-histidine; L-alanyl-L-leucine; L-alanyl-L-threonine; 4-Hydroxyalprazolam; 4-Hydroxyalprazolam Glucuronide; Alpha-Hydroxyalprazolam; Alpha-Hydroxyalprazolam Glucuronide; Desmethylalfentanil (AM14); Desmethylalfentanil Glucuronide (AM14 Glucuronide); AM1c (cyclosporine); AM1c-glucuronide (cyclosporine); N-(4-Hydroxyphenyl)Propanamide (AM5); N-(4-Hydroxyphenyl)Propanamide Glucuronide (AM5 Glucuronide); Desmethylnoralfentanil (AM6); Desmethylnoralfentanil Glucuronide (AM6 Glucuronide); Amiodarone; Carboxylamiodarone (M12); Carboxylamiodarone Glucuronide (M19); Amiodarone Glucuronide (M16); 4-Aminobenzoylglycine; 4-Aminobenzoylglycine Glucuronide; Oxidation Product Of M3 M6; Amantadine M6 Glucuronide; 7-Amino Nitrozepam; L-arabinose; Arbutin; L-arginine; Arsenobetaine; L-asparagine; L-aspartate; atorvastatin-acid; atorvastatin-acyl-glucuronide / G2; atorvastatin-ether-glucuronide -G1; atorvastatin-lactone; atorvastatin-lactone-ether-glucuronide / G3; (Bis-(P-Hydroxyphenyl)-Pyridyl-2-Methane; Bis-(P-Hydroxy-Phenyl)-Pyridyl-2-Methane Glucuronide; BILR 355; BILR M10; BILR M12; BILR M14; BILR M15; BILR M16; BILR M7; Bosentan; Bosentan Glucuronide; Biotin; benzoate; Benzoic Acid Glucuronide; calcium(2+); S-carboxy ibuprofen; S-carboxy ibuprofen glucuronide; Carbamazepine; Carbamazepine Glucuronide; Cadmium; CD6168; CD6168 Glucuronide; cellobiose.

Boundary reactions, extracellular space, both ways: L-cysteinylglycine; Chloramphenicol; Chloramphenicol 3-Glucuronide; Choline; Cholate; Choline sulfate; Citrate; Chloride; Celecoxib; Carboxycelecoxib; Carboxycelecoxib Glucuronide; Celecoxib Glucuronide; Clopidogrel Carboxylic Acid; Clopidogrel Acyl-Beta-D-Glucuronide; Carbon dioxide; Co2+; L-Carnitine; cerivastatin-M1; cerivastatin-M23; crotonobetaine; Cu2+; cerivastatin-M1-glucuronide; cerivastatin-M23-glucuronide; L-cysteine; Clonazepam; Deaminated Amiodarone (M5); Deaminated Amiodarone Glucuronide (M14); Diclofenac; Diclofenac Acyl Glucuronide; deoxycholic acid; Di-N-Desethylamiodarone (DDEA); Di-N-Desethylamiodarone Glucuronide Conjugate (DDEA_Glc); Desmethylastemizole; Desmethylastemozole Glucuronide; Gemcitabine; 2,2-Difluorodeoxyuridine; glycochenodeoxycholate; 1,4-Dihydroxy-2-naphthoate; Diacetyl; Digoxin; Digoxin 16-Glucuronide; Deleobuvir; Deleobuvir Glucuronide; 5-O-Desmethyl Donepezil; 6-O-Desmethyldonepezil; Donepezil Metabolite M11; Donepezil Metabolite M12; Donepezil Metabolite M13; Donepezil Metabolite M14; Donepezil Metabolite M9; Etravarine Dihydroxylated (M4, M5, M6); Etravarine Dihydroxylated Glucuronide; Dihydroxyvoriconazole; Dihydroxyvoriconazole Glucuronide; 2-deoxy-D-ribose; Dextrorphan; Dextrorphan O-Glucuronide; Efavirenz; Efavirenz Glucuronide; Eltrombopag; Eltrombopag Glucuronide (M2); Eltrombopag M3 (Glucuronide Conjugate); Eltrombopag M4 (Glucuronide Conjugate); Estradiol c; Estriol c; Estrone cytosol; Ethanol; Ezetimibe; Ezetimibe Glucuronide; Fe2+; Fe3+; Ferrichrome; Folate; Formate; D-Fructose; fluvastatin; fluvstatin-glucuronide; des-isopropyl-dihydro-fluvastatin-tetranor; des-isopropyl-dihydro-fluvastatin-tetranor-glucuronide; D-Galactose; galactitol; D-Glucosamine; gamma-butyrobetaine; glycocholate; glucuronide-conjugate of 3-methoxy-acetaminophen; D-glucose; D-glucuronate; L-glutamine; Galantamine; Galantamine Glucuronide; L-glutamate; Glycine; Glycyl-L-asparagine; Glycyl-L-aspartate; glycine betaine; Glycerol; Gly-Cys; Glycyl-L-glutamine; Glycyl-L-glutamate; Glycylleucine; Glycyl-L-methionine; Glycylphenylalanine; Glycylproline; Glycyl-L-tyrosine; Gemfibrozil; Gemfibrozil 1-O-Beta-Glucuronide; Gemfibrozil M1 (4-Ring Hydroxylated Metabolite); Gemfibrozil M2 (Benzyl Alcohol Metabolite); Gemfibrozil M3 (Benzoic Acid Metabolite); M3 Glucuronide; M2 Glucuronide; M1 Glucuronide; glucuronide-thiomethyl-acetaminophen conjugate; proton; Water; Hydrogen sulfide; L-histidine; Hesperetin; Hesperetin 3,7-Diglucuronide; Hesperetin 3-O-Glucuronide (Aglycone Of Hesperidin); Hesperetin 3-O-Sulfate; Hesperetin 3-O-Glucuronide 7-Sulfate; Hesperetin 7-O-Glucuronide (Aglycone Of Hesperidin); Hesperetin 7-O-Sulfate; Hesperetin 7-O-Glucuronide 3-Sulfate; ibuprofen-S; ibuprofen acyl glucuronide; L-isoleucine; Indomethacin; Indomethacin Glucuronide; Indinavir; Indanyl Glucuronide M1; Isosorbide 5-Mononitrate; Isosorbide 5-Mononitrate 2-Beta-D-Glucuronide; potassium; Ketoprofen (2-(3-Benzoylphenyl)Propionic Acid); Ketoprofen Glucuronide; D-lactate; L-lactate; L-leucine; Losartan-E3174/ losartan-M6; Losartan; Losartan-N1-glucuronide; Losartan-M4 (glucuronide derivative); Losartan-N2-glucuronide / Losartan-M7; L-lysine; Maltose; Maltohexaose; maltotriose; D-Mannose.

Boundary reactions, extracellular space, both ways: Midazolam; Midazolam Glucuronide; Midazolam-Glucuronide; D-Methionine; L-methionine; L-methionyl-L-alanine; L-methionine-R-sulfoxide; L-Methionine Sulfoxide; magnesium; Misonidazole; Misonidazole Glucuronide; Mn2+; D-Mannitol; Menaquinone 7; Menaquinone 8; Morphine; Morphine 3-Glucuronide; Morphine 6-Glucuronide; Metronidazole; Metronidazole Beta-D-Glucuronide; Sodium; Nicotinate; Nitrosochloramphenicol; Ammonium; Nisoldipine (M5); Nisoldipine (M5) Glucuronide; Norverapamil; Norverapamil Glucuronide; Nitrazepam, Benzalin, Neozepam; O2; O-Desmethylepigalantamine; O-Desmethylepigalantamine Glucuronide; O-Desmethylgalantamine; O-Desmethylgalantamine Glucuronide; Etravarine Monohydroxylated (M1, M2, M3); Etravarine Monohydroxylated Glucuronide (M7); P-Hydroxyphenobarbital; Phenobarbital O-Glucuronide; Ornithine; L-phenylalanine; Protoheme; p-hydroxyphenylpropionic acid; 3-(3-Hydroxyphenyl)Propionate Glucuronide; Phenacetin Glucuronide; hydrogenphosphate; (R)-Pantothenate; L-proline; Probenecid; Probenecid Acyl Beta-D-Glucuronide; Prontosil; Prontosil Glucuronide; Propranolol; Propranolol Glucuronide; Paroxetine Mi; Paroxetine Mii; Paroxetine Mii Glucuronide; Paroxetine Mi Glucuronide; Putrescine; pitavastatin; pitavastatin-glucuronide; pullulan (n=1200 repeat units, alpha-1,4 and alph-1,6 bounds); pravastatin; pravastatin glucuronide; Ubiquinone-8; R406; Lactam N-Glucuronide Of R406; R529; Glucuronide R529; Regorafenib; Repaglinide; Repaglinide Acyl-Beta-D-Glucuronide; D-ribose; Riboflavin; SKF 104557 (N-Despropyl Ropinirole); SKF 104557 Carbamyl Glucuronide; SKF 96990; SKF 96990 Glucuronide; Hydroxy Ropinirole; SKF 89124 Glucuronide; rosuvastatin; rosuvastatin-glucuronide; Salicin; Sb-611855 (Intermediate Of M3); Sb_Y (Intermediate Of M4); D-glucitol; SCH 488128; SCH 57871; SCH 57871 Glucuronide; L-serine; Nw 1689 (N-Dealkylated Safinamide); Nw 1689 Acyl Glucuronide; Sulfathiazole; Sulfathiazole Glucuronide; simvastatin-acyl-glucuronide; 2-Sulfamoylacetylphenol; 2-Sulfamoylacetylphenol Glucuronide; simvastatin dihydroxy acid form; SN-38; SN38 glucuronide; sulfate; Spermidine; Sulfinpyrazone; Sulfinpyrazone Glucuronide; Sulfinpyrazone Sulfone; Sulfinpyrazone Sulfone Glucuronide; Sitagliptin; Sitagliptin M3 (Ether Glucuronide Conjugate Of A Hydroxylated Derivative); Sitagliptin M4 (N-Carbomyl Glucuronide Conjugate); Succinate; Sucrose; N-(2-Methyl-3-Chlorophenyl)-Anthranilic Acid; Taurine; taurocholate; taurochenodeoxycholate; Taurodeoxycholic acid; Troglitazone; Troglitazone Glucuronide; Thiamin; L-threonine; thiomethyl-sulphoxide-conjugate-acetaminophen; Tolfenamic Acid; Tolfenamic Acid 1A; Tolfenamic Acid 1B; Tolfenamic Acid 1X; Tolfenamic Acid 2; Tolfenamic Acid 2A; Tolfenamic Acid 3; Tolfenamic Acid 4; N-(2-Hydroxymethyl-3-Chlorophenyl)-Anthranilic Acid; N-(2-Hydroxymethyl-3-Chloro-4-Hydroxyphenyl)-Anthranilic Acid; N-(2-Formyl-3-Chlorophenyl) Anthranilic Acid; N-(2-Methyl-3- Chloro-4-Hydroxyphenyl)-Anthranilic Acid; Tolfenamic Acid M4A; N-(2-Methyl-3-Chloro-5-Hydroxyphenyl)-Anthranilic Acid; Tolfenamic Acid M5A; Tolfenamic Acid M5B; N-(2-Carboxy-3-Chlorophenyl)-Anthranilic Acid; N-(2-Methyl-3-Chloro-4-Metoxyphenyl)-Anthranilic Acid; Telmisartan; Telmisartan Glucuronide; thiomethyl-conjugate-acetaminophen; Tolcapone; Tolcapone N-Acetyl Amino Metabolite; Tolcapone N-Acetyl Amino Glucuronide; Tolcapone Amine Derivative; Tolcapone Amine Glucuronide; Tolcapone 3-Beta-D-Glucuronide; Tempol 1-O-Glucuronide And 4-O-Glucoside; Tempol 4-O-Glucoside; Tempol 4-O-Glucuronide.

Boundary reactions, extracellular space, both ways: Tempol Hydroxylamine; Trehalose; L-tryptophan; thiomethyl-sulphoxide-acetaminophen-glucuronide; L-tyrosine; uracil; Urea; L-valine; Xanthine; Zinc.